One subsystem of AGORA2 Escherichia coli O103H25 str CVM9340, a genome-scale metabolic model of Escherichia coli O103H25 str CVM9340, version 2.01: 14 reactions and 22 genes.

- S-Alkyl-L-cysteine S-oxide ⇌ 2-aminoacrylic acid + Alkyl sulfenate in the cytosol. S-Alkyl-L-cysteine S-oxide alkyl-sulfenate-lyase, encoded by BD78_RS14340 or WP_001443395.1.
- Menaquinol 8 + Phosphoadenosine phosphosulfate → 2 H+ + Menaquinone 8 + adenosine 3,5-bismonophosphate(4-) + Sulfite in the cytosol. Adenosine phosphosulfate reductase (Menaquinol) (EC 1.8.4.8), encoded by 1165940.3.157_12.peg.
- 5 H+ + 3 NADPH + Sulfite → 3 H2O + Hydrogen sulfide + 3 NADP+ in the cytosol. sulfite reductase (NADPH2) (EC 1.8.1.2), encoded by 1165940.3.155_15.peg or 1165940.3.156_14.peg.
- 2 Reduced glutathione + thiosulfate(2-) ⇌ Oxidized glutathione + Hydrogen sulfide + Sulfite in the cytosol. Thiosulfate thiol sulfurtransferase, encoded by WP_000144575.1.
- hydrogen cyanide + thiosulfate(2-) ⇌ H+ + Sulfite + thiocyanate in the cytosol. Thiosulfate Sulfurtransferase (EC 2.8.1.1), encoded by BD78_RS24155.
- 2 Aryl thiol + Hydroperoxide ⇌ H2O + alcohol + Oxidized thiol-containing reductant (R-S-S-R) in the cytosol. thiol-containing-reductant:hydroperoxide oxidoreductase, encoded by WP_001068682.1 or WP_000152309.1.
- Acetoacetate + Coenzyme M + NADP+ ⇌ CO2 + NADPH + 2-(2-Oxopropylthio)ethanesulfonate in the cytosol. 2-mercaptoethanesulfonate,acetoacetate:NADP+ oxidoreductase, encoded by WP_000525897.1.
- H2O + S-Methyl-3-phospho-1-thio-D-glycerate ⇌ H+ + S-Methyl-1-thio-D-glycerate + phosphate in the cytosol. S-Methyl-3-phospho-1-thio-D-glycerate phosphohydrolase, encoded by BD78_RS15755 or WP_001031706.1.
- phosphate + Sulfoacetaldehyde → Acetyl phosphate + H+ + Sulfite in the cytosol. Sulfoacetaldehyde acetyltransferase (EC 2.3.3.15), encoded by WP_001285913.1 or BD78_RS20600.
- ATP + GTP + H2O + sulfate → 5-adenylyl sulfate(2-) + GDP + phosphate + Diphosphate in the cytosol. Sulfate adenyltransferase (EC 2.7.7.4), encoded by (WP_000372392.1 or BD78_RS24605) and BD78_RS24600.
- 2-Oxoglutarate + O2 + Taurine → Aminoacetaldehyde + CO2 + H+ + Sulfite + Succinate in the cytosol. Taurine dioxygenase (EC 1.14.11.17), encoded by BD78_RS23250.
- Reduced FMN + O2 + Taurine → Aminoacetaldehyde + FMN + H2O + H+ + Sulfite in the cytosol. FMN-dependent monooxygenase taurine, encoded by WP_000055996.1 or BD78_RS11830.
- H2O + Phosphoadenosine phosphosulfate + Reduced thioredoxin → AMP + 2 H+ + phosphate + Sulfite + Oxidized thioredoxin in the cytosol. AMP,sulfite:thioredoxin-disulfide oxidoreductase(adenosine-5-phosphosulfate-forming) (EC 1.8.4.10), encoded by unknown gene and BD78_RS24655.
- H+ + NADPH + Oxidized thioredoxin ⇌ NADP+ + Reduced thioredoxin in the cytosol. Thioredoxin reductase (EC 1.8.1.9), encoded by BD78_RS12070.

Genes: BD78_RS14340, WP_001443395.1, 1165940.3.157_12.peg, WP_001068682.1, WP_000152309.1, WP_000525897.1, BD78_RS15755, WP_001031706.1, BD78_RS24655, WP_001285913.1, BD78_RS20600, WP_000372392.1, BD78_RS24605, BD78_RS24600, 1165940.3.155_15.peg, 1165940.3.156_14.peg, BD78_RS23250, WP_000055996.1, BD78_RS11830, BD78_RS24155, BD78_RS12070, WP_000144575.1

Subsystem: Sulfur metabolism